Amino sugar and nucleotide sugar metabolism in Chlamydia trachomatis
Subsystem of 813.94 (emmamglass/Bacterial_Pathogens_GENRE_Database), a genome-scale metabolic model of Chlamydia trachomatis. It holds 9 reactions and 7 genes.
The model file names no subsystems; reactions are grouped by the subsystem or pathway that their identifiers have in BiGG, VMH, KEGG or MetaCyc, so a group may be only a fragment of its pathway.
The model names genes by KEGG entries, such as hhd:HBHAL_2473. These are probably homologs, not this organism's own genes.

1. chitobiose N-acetylglucosaminohydrolase (rxn15005_c), EC 3.2.1.52
   Chitobiose + H2O ⇌ 2 N-Acetyl-beta-D-glucosamine  (cytosol)
   Genes: hhd:HBHAL_2473

2. UDP-N-acetylmuramate:NADP+ oxidoreductase (rxn02285_c), EC 1.1.1.158, 1.3.1.98
   UDP-MurNAc + NADP ⇌ UDP-N-acetylglucosamine enolpyruvate + NADPH + H+  (cytosol)
   Genes: ctrd:SOTOND1_00890

3. UDP-N-acetylmuramate:NADP+ oxidoreductase (rxn02284_c), EC 1.1.1.158, 1.3.1.98
   UDP-MurNAc + NAD ⇌ NADH + H+ + UDP-N-acetylglucosamine enolpyruvate  (cytosol)
   Genes: ctrd:SOTOND1_00890

4. Phosphoglucosamine Mutase (rxn32450_c), EC 5.4.2.10
   D-Glucosamine phosphate ⇌ D-Glucosamine1-phosphate  (cytosol)
   Genes: ctrd:SOTOND1_00873

5. Glucosamine-1-Phosphate N-Acetyltransferase (rxn30020_c), EC 2.3.1.157
   D-Glucosamine1-phosphate + Acetyl-CoA → CoA + H+ + N-Acetyl-D-glucosamine1-phosphate  (cytosol)
   Genes: deh:cbdbA499

6. Udp-N-Acetylglucosamine Diphosphorylase (rxn30068_c), EC 2.7.7.23
   N-Acetyl-D-glucosamine1-phosphate + UTP ⇌ PPi + UDP-N-acetylglucosamine  (cytosol)
   Genes: ctg:E11023_03770 or deh:cbdbA499

7. Phosphoenolpyruvate:Udp-N-Acetyl-D-Glucosamine 1-Carboxyvinyl-Transferase (rxn00461_c), EC 2.5.1.7
   UDP-N-acetylglucosamine + Phosphoenolpyruvate → UDP-N-acetylglucosamine enolpyruvate + Phosphate  (cytosol)
   Genes: ctg:E11023_02390

8. [1,4-(N-Acetyl-beta-D-glucosaminyl)]n glycanohydrolase (rxn06152_c), EC 3.2.1.14
   H2O ⇌ N-Acetyl-D-glucosaminide  (cytosol)
   Genes: roc:HF520_08005

9. [1,4-(N-Acetyl-beta-D-glucosaminyl)]n glycanohydrolase (rxn15160_c), EC 3.2.1.14
   H2O → N-Acetyl-beta-D-glucosamine  (cytosol)
   Genes: roc:HF520_08005